Cardiolipin Biosynthesis CL(a-13:0/a-15:0/i-15:0/i-13:0) (SMP0044135, PW045039)

Organism: Homo sapiens
Category: Metabolite Pathway / Disease

Summary
Cardiolipin (CL) is an important component of the inner mitochondrial membrane where it constitutes about 20% of the total lipid composition. It is essential for the optimal function of numerous enzymes that are involved in mitochondrial energy metabolism. (Wikipedia) Cardiolipin biosynthesis occurs mainly in the mitochondria, but there also exists an alternative synthesis route for CDP-diacylglycerol that takes place in the endoplasmic reticulum. This second route may supplement this pathway. All membrane-localized enzymes are coloured dark green in the image. First, dihydroxyacetone phosphate (or glycerone phosphate) from glycolysis is used by the cytosolic enzyme glycerol-3-phosphate dehydrogenase [NAD(+)] to synthesize sn-glycerol 3-phosphate. Second, the mitochondrial outer membrane enzyme glycerol-3-phosphate acyltransferase esterifies an acyl-group to the sn-1 position of sn-glycerol 3-phosphate to form 1-acyl-sn-glycerol 3-phosphate (lysophosphatidic acid or LPA). Third, the enzyme 1-acyl-sn-glycerol-3-phosphate acyltransferase converts LPA into phosphatidic acid (PA or 1,2-diacyl-sn-glycerol 3-phosphate) by esterifying an acyl-group to the sn-2 position of the glycerol backbone. PA is then transferred to the inner mitochondrial membrane to continue cardiolipin synthesis. Fourth, magnesium-dependent phosphatidate cytidylyltransferase catalyzes the conversion of PA into CDP-diacylglycerol. Fifth, CDP-diacylglycerol--glycerol-3-phosphate 3-phosphatidyltransferase synthesizes phosphatidylglycerophosphate (PGP). Sixth, phosphatidylglycerophosphatase and protein-tyrosine phosphatase dephosphorylates PGP to form phosphatidylglycerol (PG). Last, cardiolipin synthase catalyzes the synthesis of cardiolipin by transferring a phosphatidyl group from a second CDP-diacylglycerol to PG. It requires a divalent metal cation cofactor. Newly synthesized cardiolipins undergo remodeling, a process carried out by the enzyme tafazzin. A mutated tafazzin gene disrupts this post-synthetic remodeling and causes Barth syndrome (BTHS), an X-linked human disease (PMID: 16973164). BTHS patients seem to lack acyl specificity and consequently, many potential cardiolipin species can exist (PMID: 16226238).

Proteins
Phosphatidate cytidylyltransferase 2 (CDS2, O95674); Cardiolipin synthase (CRLS1, Q9UJA2); CDP-diacylglycerol--glycerol-3-phosphate 3-phosphatidyltransferase, mitochondrial (PGS1, Q32NB8); Glycerol-3-phosphate acyltransferase 1, mitochondrial (GPAM, Q9HCL2); Glycerol-3-phosphate dehydrogenase [NAD(+)], cytoplasmic (GPD1, P21695); Phosphatidylglycerophosphatase and protein-tyrosine phosphatase 1 (PTPMT1, Q8WUK0); 1-acyl-sn-glycerol-3-phosphate acyltransferase epsilon (AGPAT5, Q9NUQ2)

Metabolites
Anteisopentadecanoyl-CoA; Anteisotridecanoyl-CoA; CDP-DG(a-13:0/a-15:0); CDP-DG(i-15:0/i-13:0); CL(a-13:0/a-15:0/i-15:0/i-13:0); Coenzyme A; Cytidine monophosphate; Cytidine triphosphate; Dihydroxyacetone phosphate; Glycerol 3-phosphate; Hydrogen Ion; LPA(a-13:0/0:0); NAD; NADH; PA(a-13:0/a-15:0); PG(a-13:0/a-15:0); PGP(a-13:0/a-15:0); Phosphate; Pyrophosphate; Water

Reactions and transport
1. NADH + Dihydroxyacetone phosphate + Hydrogen Ion => NAD + Glycerol 3-phosphate; catalysed by Glycerol-3-phosphate dehydrogenase [NAD(+)], cytoplasmic (GPD1)
2. Anteisotridecanoyl-CoA + Glycerol 3-phosphate => Coenzyme A + LPA(a-13:0/0:0); catalysed by Glycerol-3-phosphate acyltransferase 1, mitochondrial (GPAM)
3. Anteisopentadecanoyl-CoA + LPA(a-13:0/0:0) => Coenzyme A + PA(a-13:0/a-15:0); catalysed by 1-acyl-sn-glycerol-3-phosphate acyltransferase epsilon (AGPAT5)
4. Cytidine triphosphate + PA(a-13:0/a-15:0) => CDP-DG(a-13:0/a-15:0) + Pyrophosphate; catalysed by Phosphatidate cytidylyltransferase 2 (CDS2); EC 2.7.7.41
5. CDP-DG(a-13:0/a-15:0) + Glycerol 3-phosphate => Cytidine monophosphate + PGP(a-13:0/a-15:0); catalysed by CDP-diacylglycerol--glycerol-3-phosphate 3-phosphatidyltransferase, mitochondrial (PGS1); EC 2.7.8.5
6. Water + PGP(a-13:0/a-15:0) => PG(a-13:0/a-15:0) + Phosphate; catalysed by Phosphatidylglycerophosphatase and protein-tyrosine phosphatase 1 (PTPMT1)
7. PG(a-13:0/a-15:0) + CDP-DG(i-15:0/i-13:0) => Cytidine monophosphate + CL(a-13:0/a-15:0/i-15:0/i-13:0); catalysed by Cardiolipin synthase (CRLS1)

Linked pathways
Glycolysis via Dihydroxyacetone phosphate

References
PMID 16678169, PMID 21173190, PMID 22409430, PMID 18238778, PMID 16460752, PMID 24549054, PMID 7772607, PMID 14702039, PMID 17974005